BPE_RA7 (Devlin-Moyer/macaw): pyrimidine deoxyribonucleotides de novo biosynthesis IV
Organism: an organism or community that the file does not name
5 reactions and 4 genes.

- CDP + Red-Thioredoxin => dCDP + Ox-Thioredoxin + H2O in the system. CDP reductase (EC 1.17.4.1), encoded by BP2983.
- ATP + dCDP => ADP + dCTP in the system. dCDP kinase (EC 2.7.4.6), encoded by BP2202.
- dUMP + (-)CH2H4folate => DIHYDROFOLATE-GLU-N + dTMP in the system. thymidylate synthase;dTMP synthase;5,10-methylenetetrahydrofolate:dUMP C-methyltransferase (EC 2.1.1.45), encoded by BP3154.
- ATP + dTMP => ADP + dTDP in the system. thymidylate kinase;dTMP kinase (EC 2.7.4.12, 2.7.4.13, 2.7.4.9), encoded by BP1847.
- ATP + dTDP => ADP + dTTP in the system. dTDP kinase (EC 2.7.4.6), encoded by BP2202.